halo_metacyc_kegg (Halo-GEM), a genome-scale metabolic model of an organism that the file does not name: subsystems with one or two reactions (part 7 of 7)

1. spermine synthase, EC 2.5.1.22
   S-adenosyl 3-(methylsulfanyl)propylamine + spermidine => S-methyl-5'-thioadenosine + H+ + spermine  (system)
   Genes: TD01GL003638
Subsystem: superpathway of polyamine biosynthesis II

1. (R,R)-butanediol dehydrogenase;(R-acetoin forming)-(R,R)-2,3-butanediol dehydrogenase, EC 1.1.1.4
   (R,R)-2,3-butanediol + NAD+ <=> (R)-acetoin + NADH + H+  (system)
   Genes: TD01GL001535 or TD01GL002055 or TD01GL000777
Subsystem: (R,R)-butanediol degradation

1. (R,R)-butanediol dehydrogenase;(R-acetoin forming)-(R,R)-2,3-butanediol dehydrogenase, EC 1.1.1.4
   (R,R)-2,3-butanediol + NAD+ <=> (R)-acetoin + NADH + H+  (system)
   Genes: TD01GL001535 or TD01GL002055 or TD01GL000777
Subsystem: (R,R)-butanediol biosynthesis

1. NADH dehydrogenase (quinone), EC 1.6.5.9
   menadione + NADH + H+ => menadiol + NAD+  (system)
   Genes: TD01GL002677 or TD01GL001833
Subsystem: menaquinol-4 biosynthesis II

1. furoyl-CoA synthetase, EC 6.2.1.31
   2-furoate + ATP + CoA => AMP + 2-furoyl-CoA + diphosphate  (system)
   Genes: TD01GL001316
2. RXN-15852
   furan-2,5-dicarbaldehyde + H2O => 5-(dihydroxymethyl)furan-2-carbaldehyde  (system)
Subsystem: 5-hydroxymethylfurfural degradation

1. furoyl-CoA synthetase, EC 6.2.1.31
   2-furoate + ATP + CoA => AMP + 2-furoyl-CoA + diphosphate  (system)
   Genes: TD01GL001316
Subsystem: furfural degradation

1. indoleacetamide hydrolase;indole-3-acetamide amidohydrolase;indole-3-acetamide amidase, EC 3.5.1.4
   (indol-3-yl)acetamide + H2O => ammonium + (indol-3-yl)acetate  (system)
   Genes: TD01GL002427
Subsystem: indole-3-acetate biosynthesis II

1. indoleacetamide hydrolase;indole-3-acetamide amidohydrolase;indole-3-acetamide amidase, EC 3.5.1.4
   (indol-3-yl)acetamide + H2O => ammonium + (indol-3-yl)acetate  (system)
   Genes: TD01GL002427
Subsystem: indole-3-acetate biosynthesis IV (bacteria)

1. indoleacetamide hydrolase;indole-3-acetamide amidohydrolase;indole-3-acetamide amidase, EC 3.5.1.4
   (indol-3-yl)acetamide + H2O => ammonium + (indol-3-yl)acetate  (system)
   Genes: TD01GL002427
Subsystem: indole-3-acetate biosynthesis III (bacteria)

1. 1,3-propanediol dehydrogenase, EC 1.1.1.202
   1,3-propanediol + NAD+ <=> 3-hydroxypropanal + NADH + H+  (system)
   Genes: TD01GL003461
Subsystem: glycerol degradation III

1. gamma-trimethylaminobutyraldehyde dehydrogenase;4-trimethylaminobutyraldehyde dehydrogenase, EC 1.2.1.47
   4-trimethylammoniobutanal + NAD+ + H2O => gamma-butyrobetaine + NADH + 2 H+  (system)
   Genes: TD01GL002933
Subsystem: L-carnitine biosynthesis

1. 3,4-dihydroxyphenylacetaldehyde dehydrogenase, EC 1.2.1.3
   3,4-dihydroxyphenylacetaldehyde + NAD+ + H2O => (3,4-dihydroxyphenyl)acetate + NADH + 2 H+  (system)
   Genes: TD01GL002933
Subsystem: dopamine degradation

1. toluene ortho-monooxygenase, EC 1.14.13.243
   NADH + oxygen + H+ + toluene => 2-methylphenol + NAD+ + H2O  (system)
   Genes: TD01GL001589
   Evidence: PMID 7578004
2. 2-methylphenol 6-monooxygenase, EC 1.14.13.243
   2-methylphenol + NADH + oxygen + H+ => 3-methylcatechol + NAD+ + H2O  (system)
   Genes: TD01GL001589
   Evidence: PMID 7578004
Subsystem: toluene degradation to 2-hydroxypentadienoate I (via o-cresol)

1. [(S)-acetoin forming]-(S,S)-2,3-butanediol dehydrogenase;[(S,S)-2,3-butanediol-forming]-(S)-acetoin reductase;(S)-acetoin reductase [(S,S)-2,3-butanediol forming];(S,S)-butanediol dehydrogenase, EC 1.1.1.76
   (S,S)-2,3-butanediol + NAD+ <=> (S)-acetoin + NADH + H+  (system)
   Genes: TD01GL002055 or TD01GL000777
Subsystem: (S,S)-butanediol degradation

1. [(S)-acetoin forming]-(S,S)-2,3-butanediol dehydrogenase;[(S,S)-2,3-butanediol-forming]-(S)-acetoin reductase;(S)-acetoin reductase [(S,S)-2,3-butanediol forming];(S,S)-butanediol dehydrogenase, EC 1.1.1.76
   (S,S)-2,3-butanediol + NAD+ <=> (S)-acetoin + NADH + H+  (system)
   Genes: TD01GL002055 or TD01GL000777
Subsystem: (S,S)-butanediol biosynthesis

1. tRNA-guanosine34 queuine transglycosylase
   16S rRNA guanine + queuine => guanine + a queuosine34 in tRNA  (system)
   Genes: TD01GL000671
Subsystem: queuosine biosynthesis II (queuine salvage)

1. imidazole acetaldehyde reductase, EC 1.2.1.3
   imidazole acetaldehyde + NAD+ + H2O => 4-imidazoleacetate + NADH + 2 H+  (system)
   Genes: TD01GL002933
   Evidence: PMID 16364195
Subsystem: histamine degradation

1. nicotinate-nucleotide--dimethylbenzimidazole phosphoribosyltransferase;nicotinate D-ribonucleotide:5,6-dimethylbenzimidazole phospho-D-ribosyltransferase, EC 2.4.2.21
   5,6-dimethylbenzimidazole + beta-nicotinate D-ribonucleotide => alpha-ribazole 5'-phosphate + nicotinate + H+  (system)
   Genes: TD01GL001445
Subsystem: superpathway of adenosylcobalamin salvage from cobinamide I

1. nicotinate-nucleotide--dimethylbenzimidazole phosphoribosyltransferase;nicotinate D-ribonucleotide:5,6-dimethylbenzimidazole phospho-D-ribosyltransferase, EC 2.4.2.21
   5,6-dimethylbenzimidazole + beta-nicotinate D-ribonucleotide => alpha-ribazole 5'-phosphate + nicotinate + H+  (system)
   Genes: TD01GL001445
Subsystem: adenosylcobalamin biosynthesis from adenosylcobinamide-GDP I

1. (S)-2-hydroxy-2-(4-hydroxyphenyl)acetate:acceptor 2-oxidoreductase;(S)-mandelate dehydrogenase
   (S)-4-hydroxymandelate + ETR-Quinones => 2-(4-hydroxyphenyl)-2-oxoacetate + ETR-Quinols  (system)
   Genes: TD01GL001814 or TD01GL000070
Subsystem: 4-hydroxymandelate degradation

1. RXN-9843
   (25R)-5beta-cholestane-3alpha,7alpha,26-triol + oxygen + 2 H+ + 2 Reduced-adrenal-ferredoxins => (25R)-3alpha,7alpha-dihydroxy-5beta-cholestan-26-al + 2 Oxidized-adrenal-ferredoxins + 2 H2O  (system)
   Genes: TD01GL002798
2. (25R)-3alpha,7alpha-dihydroxy-5beta-cholestan-26-al 26-hydroxylase
   (25R)-3alpha,7alpha-dihydroxy-5beta-cholestan-26-al + oxygen + H+ + 2 Reduced-adrenal-ferredoxins => (25R)-3alpha,7alpha-dihydroxy-5-beta-cholestanate + 2 Oxidized-adrenal-ferredoxins + H2O  (system)
   Genes: TD01GL002933
Subsystem: bile acid biosynthesis, neutral pathway

1. 5-hydroxyindole acetaldehyde dehydrogenase, EC 1.2.1.3
   5-hydroxyindole acetaldehyde + NAD+ + H2O => 5-hydroxyindole acetate + NADH + 2 H+  (system)
   Genes: TD01GL002933
Subsystem: serotonin degradation

1. selenate adenylyltransferase, EC 2.7.7.4
   ATP + 2 H+ + selenate => adenosine 5'-phosphoselenate + diphosphate  (system)
   Genes: TD01GL002496 or TD01GL002415 or TD01GL002497 or TD01GL002416
2. Painter reaction
   4 glutathione + 2 H+ + selenite => selenodiglutathione + glutathione disulfide + 3 H2O  (system)
Subsystem: selenate reduction

1. 2-hexaprenyl-6-methoxy-1,4-benzoquinol C-methyltransferase, EC 2.1.1.201
   2-all trans-hexaprenyl-6-methoxyhydroquinone + S-adenosyl-L-methionine => 2-all-trans-hexaprenyl-6-methoxy-3-methyl-1,4-benzoquinol + S-adenosyl-L-homocysteine + H+  (system)
   Genes: TD01GL003113
Subsystem: ubiquinol-6 biosynthesis from 4-aminobenzoate (yeast)

1. 2-hexaprenyl-6-methoxy-1,4-benzoquinol C-methyltransferase, EC 2.1.1.201
   2-all trans-hexaprenyl-6-methoxyhydroquinone + S-adenosyl-L-methionine => 2-all-trans-hexaprenyl-6-methoxy-3-methyl-1,4-benzoquinol + S-adenosyl-L-homocysteine + H+  (system)
   Genes: TD01GL003113
Subsystem: ubiquinol-6 biosynthesis from 4-hydroxybenzoate (eukaryotic)

1. 2-hexaprenyl-6-methoxy-1,4-benzoquinol C-methyltransferase, EC 2.1.1.201
   2-all trans-hexaprenyl-6-methoxyhydroquinone + S-adenosyl-L-methionine => 2-all-trans-hexaprenyl-6-methoxy-3-methyl-1,4-benzoquinol + S-adenosyl-L-homocysteine + H+  (system)
   Genes: TD01GL003113
Subsystem: ubiquinol-6 bypass biosynthesis (eukaryotic)

1. 4-acetamidobutanal dehydrogenase, EC 1.2.1.3
   4-acetamidobutanal + NAD+ + H2O => 4-acetamidobutanoate + NADH + 2 H+  (system)
   Genes: TD01GL002933
Subsystem: putrescine degradation III

1. lauroyl acyltransferase, EC 2.3.1.241
   Dodecanoyl-ACP + alpha-Kdo-(2->4)-alpha-Kdo-(2->6)-lipid IVA (E. coli) => Acyl carrier protein + alpha-Kdo-(2->4)-alpha-Kdo-(2->6)-(lauroyl)-lipid IVA (E. coli)  (system)
   Genes: TD01GL002921 or TD01GL000983
Subsystem: (Kdo)2-lipid A biosynthesis I (E. coli)

1. chloroacetaldehyde dehydrogenase, EC 1.2.1.4
   chloroacetaldehyde + NAD+ + H2O <=> 2-chloroacetate + NADH + 2 H+  (system)
   Genes: TD01GL002933
2. chloroacetate dehalogenase, EC 3.8.1.3
   2-chloroacetate + H2O => chloride + glycolate + H+  (system)
   Genes: TD01GL002966
Subsystem: 1,2-dichloroethane degradation

1. chloroacetate dehalogenase, EC 3.8.1.3
   2-chloroacetate + H2O => chloride + glycolate + H+  (system)
   Genes: TD01GL002966
Subsystem: butachlor degradation

1. 4-hydroxy-2-oxohexanoate aldolase, EC 4.1.3.43
   (S)-4-hydroxy-2-oxohexanoate <=> 1-propanal + pyruvate  (system)
   Genes: TD01GL000436
   Evidence: PMID 16151114
2. toluene 4-monooxygenase, EC 1.14.13.236
   NADH + oxygen + H+ + toluene => 4-methylphenol + NAD+ + H2O  (system)
   Genes: TD01GL001589
   Evidence: PMID 15126473
Subsystem: toluene degradation to 2-hydroxypentadienoate (via 4-methylcatechol)

1. 4-hydroxy-2-oxohexanoate aldolase, EC 4.1.3.43
   (S)-4-hydroxy-2-oxohexanoate <=> 1-propanal + pyruvate  (system)
   Genes: TD01GL000436
   Evidence: PMID 16151114
Subsystem: 4-nitrotoluene degradation II

1. 3-methylmuconate cycloisomerase, EC 5.5.1.7
   4-methylmuconolactone <=> 3-methyl-cis,cis-muconate + H+  (system)
   Genes: TD01GL003512
Subsystem: 4-methylcatechol degradation (ortho cleavage)

1. 3-hydroxypimeloyl-CoA:NAD+ oxidoreductase, EC 1.1.1.259
   3-hydroxypimeloyl-CoA + NAD+ <=> 3-oxopimeloyl-CoA + NADH + H+  (system)
   Genes: TD01GL001327
2. 3-oxopimeloyl-CoA:CoA acetyltransferase
   3-oxopimeloyl-CoA + CoA <=> acetyl-CoA + glutaryl-CoA  (system)
   Genes: TD01GL001318 or TD01GL001328 or TD01GL000275
Subsystem: benzoyl-CoA degradation II (anaerobic)

1. 3-oxo-3-phenylpropionyl-CoA thiolase;3-keto-acyl-CoA-thiolase
   CoA + 3-oxo-3-phenylpropanoyl-CoA => acetyl-CoA + benzoyl-CoA  (system)
   Genes: TD01GL001318 or TD01GL001328 or TD01GL000275
Subsystem: ethylbenzene degradation (anaerobic)

1. 3-oxo-3-phenylpropionyl-CoA thiolase;3-keto-acyl-CoA-thiolase
   CoA + 3-oxo-3-phenylpropanoyl-CoA => acetyl-CoA + benzoyl-CoA  (system)
   Genes: TD01GL001318 or TD01GL001328 or TD01GL000275
Subsystem: benzoyl-CoA biosynthesis

1. 3-oxo-3-phenylpropionyl-CoA thiolase;3-keto-acyl-CoA-thiolase
   CoA + 3-oxo-3-phenylpropanoyl-CoA => acetyl-CoA + benzoyl-CoA  (system)
   Genes: TD01GL001318 or TD01GL001328 or TD01GL000275
Subsystem: 3-phenylpropanoate degradation

1. amidase;acrylamide amidase, EC 3.5.1.4
   acrylamide + H2O => acrylate + ammonium  (system)
   Genes: TD01GL002427
Subsystem: acrylonitrile degradation I

1. succinyl-CoA:benzylsuccinate CoA-transferase, EC 2.8.3.15
   (R)-2-benzylsuccinate + succinyl-CoA <=> (R)-benzylsuccinyl-CoA + succinate  (system)
   Genes: TD01GL000714
Subsystem: toluene degradation to benzoyl-CoA (anaerobic)

1. UDP-N-acetylmuramoyl-L-alanyl-D-glutamyl-meso-2,6-diaminopimelyl-D-alanyl-D-alanine:di-trans,poly-cis-undecaprenyl phosphate phospho-N-acetylmuramoyl-pentapeptide-transferase, EC 2.7.8.13
   UDP-N-acetyl-alpha-D-muramoyl-L-alanyl-gamma-D-glutamyl-L-lysyl-D-alanyl-D-alanine + di-trans,octa-cis-undecaprenyl phosphate <=> undecaprenyl-diphospho-N-acetylmuramoyl-L-alanyl-gamma-D-glutamyl-L-lysyl- D-alanyl-D-alanine + UMP  (system)
   Genes: TD01GL002304
2. UDP-N-acetylglucosamine--N-acetylmuramyl-(pentapeptide) pyrophosphoryl-undecaprenol N-acetylglucosamine transferase, EC 2.4.1.227
   undecaprenyl-diphospho-N-acetylmuramoyl-L-alanyl-gamma-D-glutamyl-L-lysyl- D-alanyl-D-alanine + UDP-N-acetyl-alpha-D-glucosamine => ditrans,octacis-undecaprenyldiphospho-N-acetyl-(N-acetyl-beta-D-glucosaminyl)muramoyl-L-alanyl-gamma-D-glutamyl-L-lysyl-D-alanyl-D-alanine + H+ + UDP  (system)
   Genes: TD01GL002301
Subsystem: peptidoglycan biosynthesis IV (Enterococcus faecium)

1. UDP-N-acetylmuramoyl-L-alanyl-D-glutamyl-meso-2,6-diaminopimelyl-D-alanyl-D-alanine:di-trans,poly-cis-undecaprenyl phosphate phospho-N-acetylmuramoyl-pentapeptide-transferase, EC 2.7.8.13
   UDP-N-acetyl-alpha-D-muramoyl-L-alanyl-gamma-D-glutamyl-L-lysyl-D-alanyl-D-alanine + di-trans,octa-cis-undecaprenyl phosphate <=> undecaprenyl-diphospho-N-acetylmuramoyl-L-alanyl-gamma-D-glutamyl-L-lysyl- D-alanyl-D-alanine + UMP  (system)
   Genes: TD01GL002304
2. UDP-N-acetylglucosamine--N-acetylmuramyl-(pentapeptide) pyrophosphoryl-undecaprenol N-acetylglucosamine transferase, EC 2.4.1.227
   undecaprenyl-diphospho-N-acetylmuramoyl-L-alanyl-gamma-D-glutamyl-L-lysyl- D-alanyl-D-alanine + UDP-N-acetyl-alpha-D-glucosamine => ditrans,octacis-undecaprenyldiphospho-N-acetyl-(N-acetyl-beta-D-glucosaminyl)muramoyl-L-alanyl-gamma-D-glutamyl-L-lysyl-D-alanyl-D-alanine + H+ + UDP  (system)
   Genes: TD01GL002301
Subsystem: peptidoglycan biosynthesis II (staphylococci)

1. taurinemdashpyruvate aminotransferase;taurine:pyruvate aminotransferase;, EC 2.6.1.77
   pyruvate + taurine <=> L-alanine + sulfoacetaldehyde  (system)
   Genes: TD01GL000876
Subsystem: taurine degradation I

1. toluene 4-monooxygenase, EC 1.14.13.236
   NADH + oxygen + H+ + toluene => 4-methylphenol + NAD+ + H2O  (system)
   Genes: TD01GL001589
   Evidence: PMID 15126473
Subsystem: toluene degradation to 4-methylphenol

1. nitrite reductase, EC 1.7.2.2
   6 A-REDUCED-TORY-PROTEIN + nitrite + 8 H+ => ammonium + 6 Cytochromes-C-Oxidized + 2 H2O  (system)
   Genes: TD01GL000754
Subsystem: nitrate reduction IV (dissimilatory)

1. glycocholate hydrolase, EC 3.5.1.24
   glycocholate + H2O => cholate + glycine  (system)
   Genes: TD01GL003713 or TD01GL002190 or TD01GL003483
Subsystem: glycocholate metabolism (bacteria)

1. 3-(3-hydroxyphenyl)propanoate hydroxylase, EC 1.14.13.127
   3-(3-hydroxyphenyl)propanoate + NADH + oxygen + H+ => 3-(2,3-dihydroxyphenyl)propanoate + NAD+ + H2O  (system)
   Genes: TD01GL003547 or TD01GL003558
Subsystem: 3-phenylpropanoate and 3-(3-hydroxyphenyl)propanoate degradation to 2-hydroxypentadienoate

1. 3-hydroxy-trans-cinnamate hydroxylase, EC 1.14.13.127
   3-hydroxycinnamate + NADH + oxygen + H+ => 2,3-dihydroxy-trans-cinnamate + NAD+ + H2O  (system)
   Genes: TD01GL003547 or TD01GL003558
Subsystem: cinnamate and 3-hydroxycinnamate degradation to 2-hydroxypentadienoate

1. (+)-muconolactone cycloisomerase;2,5-dihydro-5-oxofuran-2-acetate lyase (decyclizing);muconate cycloisomerase, EC 5.5.1.1
   cis,cis-muconate + H+ => (+)-muconolactone  (system)
   Genes: TD01GL003512
   Evidence: PMID 17172348
Subsystem: catechol degradation to beta-ketoadipate

1. (R)-sulfolactate dehydrogenase;(2R)-3-sulfolactate dehydrogenase, EC 1.1.1.337
   (2R)-3-sulfolactate + NAD+ <=> 3-sulfopyruvate + NADH + H+  (system)
   Genes: TD01GL002551
   Evidence: PMID 10850983, 11451450, 15758220
Subsystem: coenzyme M biosynthesis I

1. 6-methylsalicylate synthase, EC 2.3.1.165
   acetyl-CoA + 3 malonyl-CoA + NADPH + 3 H+ => 3 CO2 + 4 CoA + 6-methylsalicylate + NADP+ + H2O  (system)
   Genes: TD01GL002476
Subsystem: patulin biosynthesis

1. citronellyl-CoA dehydrogenase
   citronellyll-CoA + ETF-Oxidized + H+ => cis-geranyl-CoA + ETF-Reduced  (system)
   Genes: TD01GL001317
   Evidence: PMID 20490788, 18310025
Subsystem: citronellol degradation

1. farnesal dehydrogenase;farnesal aldehyde, EC 1.2.1.94
   (2E,6E)-farnesal + NAD+ + H2O => (2E,6E)-farnesoate + NADH + 2 H+  (system)
   Genes: TD01GL002933
   Evidence: PMID 11598232
Subsystem: juvenile hormone III biosynthesis II

1. farnesal dehydrogenase;farnesal aldehyde, EC 1.2.1.94
   (2E,6E)-farnesal + NAD+ + H2O => (2E,6E)-farnesoate + NADH + 2 H+  (system)
   Genes: TD01GL002933
   Evidence: PMID 11598232
Subsystem: juvenile hormone III biosynthesis I

1. 4,5-DOPA dioxygenase extradiol;4,5-DOPA-dioxygenase, EC 1.13.11.29
   L-dopa + oxygen => 4,5-seco-dopa + H+  (system)
   Genes: TD01GL000217
2. R08837
   4,5-seco-dopa => betalamate + H+ + H2O  (system)
Subsystem: betalamic acid biosynthesis

1. R09308
   2-((1R,3S),-1',9'-dihydroxy-1'-methyl-10'-oxo-3',4',5',10'-tetrahydro-1H-benzo[g]isochromen-3'-yl)acetate => (S)-DNPA + H2O  (system)
   Genes: TD01GL002429
   Evidence: PMID 9209048, 10091691, 7929165, 10805574
Subsystem: actinorhodin biosynthesis

1. methanesulfonate monooxygenase, EC 1.14.13.111
   methanesulfonate + NADH + oxygen => formaldehyde + NAD+ + sulfite + H2O  (system)
   Genes: TD01GL001589
   Evidence: PMID 10094704, 8932698
Subsystem: methanesulfonate degradation

1. aminopyrimidine aminohydrolase;aminomethylpyrimidine amidohydrolase;thiaminase II, EC 3.5.99.2
   aminomethylpyrimidine + H2O => ammonium + 4-amino-2-methyl-5-pyrimidinemethanol  (system)
   Genes: TD01GL000948
Subsystem: base-degraded thiamine salvage

1. (R,S)-2,3-butanediol dehydrogenase
   (R,S)-2,3-butanediol + NAD+ <=> (S)-acetoin + NADH + H+  (system)
   Genes: TD01GL001535
Subsystem: meso-butanediol biosynthesis II

1. [(R)-acetoin forming]-meso-2,3-butanediol dehydrogenase;(R,S)-butanediol dehydrogenase [(R)-acetoin-forming]
   (R,S)-2,3-butanediol + NAD+ <=> (R)-acetoin + NADH + H+  (system)
   Genes: TD01GL002055 or TD01GL000777
Subsystem: meso-butanediol biosynthesis I

1. (S)-2-aminobutanoate aminotransferase
   2-oxoglutarate + (S)-2-aminobutanoate <=> 2-oxobutanoate + L-glutamate  (system)
   Genes: TD01GL000590 or TD01GL000683
Subsystem: ophthalmate biosynthesis

1. (S)-malate decarboxylase, EC 4.1.1.101
   (S)-malate + H+ => CO2 + (S)-lactate  (system)
   Genes: TD01GL003214
Subsystem: L-malate degradation I

1. RXN-8784
   L-xylo-hex-3-ulono-1,4-lactone => L-ascorbate + H+  (system)
   Evidence: PMID 14405898, 7138847
Subsystem: L-ascorbate biosynthesis IV

1. 2-Aminoadipate 6-semialdehyde
   (S)-2-amino-6-oxohexanoate <=> 1-piperideine 6-carboxylate + H+ + H2O  (system)
Subsystem: L-lysine degradation IX

1. 2-Aminoadipate 6-semialdehyde
   (S)-2-amino-6-oxohexanoate <=> 1-piperideine 6-carboxylate + H+ + H2O  (system)
Subsystem: L-lysine degradation VIII

1. rxn11972
   dopaquinone => leucodopachrome + H+  (system)
2. rxn02609
   leucodopachrome + dopaquinone => L-dopa + L-dopachrome  (system)
   Evidence: PMID 19374959
Subsystem: L-dopa and L-dopachrome biosynthesis

1. L-ascorbate peroxidase
   2 monodehydroascorbate radical => L-ascorbate + L-dehydro-ascorbate + H+  (system)
   Evidence: PMID 16784232
Subsystem: ascorbate recycling (cytosolic)

1. L-ascorbate peroxidase
   2 monodehydroascorbate radical => L-ascorbate + L-dehydro-ascorbate + H+  (system)
   Evidence: PMID 16784232
Subsystem: ascorbate glutathione cycle

1. L-Dopachrome:oxygen oxidoreductase
   L-dopachrome + H+ => CO2 + 5,6-dihydroxyindole  (system)
   Evidence: PMID 19374959
Subsystem: eumelanin biosynthesis

1. L-2-amino-3-oxobutanoate decarboxylation (spontaneous)
   L-2-amino-3-oxobutanoate + H+ => aminoacetone + CO2  (system)
Subsystem: L-threonine degradation III (to methylglyoxal)

1. L-2-amino-3-oxobutanoate decarboxylation (spontaneous)
   L-2-amino-3-oxobutanoate + H+ => aminoacetone + CO2  (system)
Subsystem: aminopropanol phosphate biosynthesis II

1. rxn11611
   1,6,6-trimethyl-2,7-dioxobicyclo-(3,2,2)nonan-3-one => 4,5-dihydro-5,5-dimethyl-4-(3-oxobutyl)furan-2(3H)-one  (system)
Subsystem: 1,8-cineole degradation

1. rxn03216
   6-hydroxyprotopine => dihydrosanguinarine + 2 H2O  (system)
Subsystem: sanguinarine and macarpine biosynthesis

1. thebaine synthase, EC 4.2.99.24
   7-O-acetylsalutaridinol => acetate + thebaine + H+  (system)
Subsystem: morphine biosynthesis

1. rxn03779
   (3R,6R)-1,3,4,6-tetrachlorocyclohexa-1,4-diene => 1,2,4-trichlorobenzene + chloride + H+  (system)
2. rxn03780
   (1S,4R)-2,4,5-trichloro-2,5-cyclohexadiene-1-diol => 2,5-dichlorophenol + chloride + 2 H+  (system)
Subsystem: gamma-hexachlorocyclohexane degradation

1. cyanase
   carbamate + 2 H+ => ammonium + CO2  (system)
Subsystem: cyanuric acid degradation II

1. cyanase
   carbamate + 2 H+ => ammonium + CO2  (system)
Subsystem: cyanuric acid degradation I

1. rxn05118, EC 2.6.1.82
   4-aminobutanal <=> 1-pyrroline + H2O  (system)
Subsystem: superpathway of ornithine degradation

1. rxn05118, EC 2.6.1.82
   4-aminobutanal <=> 1-pyrroline + H2O  (system)
Subsystem: spermine and spermidine degradation II

1. 2-Aminoacrylate aminohydrolase
   2-aminoprop-2-enoate + H2O => ammonium + pyruvate  (system)
   Evidence: PMID 17174334
Subsystem: methiin metabolism

1. 2-Aminoacrylate aminohydrolase
   2-aminoprop-2-enoate + H2O => ammonium + pyruvate  (system)
   Evidence: PMID 17174334
Subsystem: ethiin metabolism

1. 2-Aminoacrylate aminohydrolase
   2-aminoprop-2-enoate + H2O => ammonium + pyruvate  (system)
   Evidence: PMID 17174334
Subsystem: alliin metabolism

1. 2-Aminoacrylate aminohydrolase
   2-aminoprop-2-enoate + H2O => ammonium + pyruvate  (system)
   Evidence: PMID 17174334
Subsystem: propanethial S-oxide biosynthesis

1. 2-Aminoacrylate aminohydrolase
   2-aminoprop-2-enoate + H2O => ammonium + pyruvate  (system)
   Evidence: PMID 17174334
Subsystem: (Z)-phenylmethanethial S-oxide biosynthesis

1. R08818
   betalamate + cyclo-dopa glucuronosyl glucoside + 2 H+ => amaranthin + H2O  (system)
Subsystem: amaranthin biosynthesis

1. R08831
   3-methoxytyramine + betalamate => betaxanthin + H+ + H2O  (system)
Subsystem: betaxanthin biosynthesis

1. R08833
   dopamine quinone + A(H2) => an oxidized electron carrier + 2-descarboxy-cyclo-dopa + H+  (system)
2. R08834
   an oxidized electron carrier + betalamate + 2-descarboxy-cyclo-dopa + H+ => 2-descarboxy-betanidin + A(H2) + H2O  (system)
Subsystem: betacyanin biosynthesis (via dopamine)

1. R08835
   betalamate + dopamine => miraxanthin V + H+ + H2O  (system)
Subsystem: betaxanthin biosynthesis (via dopamine)

1. R09391
   (4S)-7-hydroxy-4-isoprenyl-7-methyl-2-oxo-oxepanone => (3S)-3-isopropenyl-6-oxoheptanoate + H+  (system)
Subsystem: limonene degradation II (L-limonene)

1. RXN-9417
   (4R)-7-hydroxy-4-isoprenyl-7-methyl-2-oxo-oxepanone => (3R)-3-isopropenyl-6-oxoheptanoate + H+  (system)
Subsystem: limonene degradation I (D-limonene)

1. 2-methylbutanal oxime cis-trans isomerase
   (1E,2S)-2-methylbutanal oxime => (1Z,2S)-2-methylbutanal oxime  (system)
Subsystem: lotaustralin biosynthesis

1. 2-methylpropanal-oxime cis-trans isomerase
   (E)-2-methylpropanal-oxime => (Z)-2-methylpropanal-oxime  (system)
Subsystem: linamarin biosynthesis

1. RXN-12065
   (E)-phenylacetaldehyde oxime => (Z)-phenylacetaldehyde oxime  (system)
Subsystem: prunasin and amygdalin biosynthesis

1. RXN-6581
   mycothiol + formaldehyde => S-(hydroxymethyl)mycothiol  (system)
   Evidence: PMID 12809551
Subsystem: formaldehyde oxidation III (mycothiol-dependent)

1. RXN-13809
   (13S,14R)-13-O-acetyl-1,8-dihydroxy-N-methylcanadine => 3-O-acetyl-4'-O-demethylpapaveroxine + H+  (system)
   Evidence: PMID 29723437
Subsystem: noscapine biosynthesis

1. L-Aspartic acid:oxygen oxidoreductase (deaminating), EC 1.4.3.2, 1.4.3.16
   L-aspartate + oxygen + H2O <=> ammonia + hydrogen peroxide + oxaloacetate  (system)
   Genes: TD01GL001260
2. (S)-1-pyrroline-5-carboxylate:NADP+ oxidoreductase, EC 1.2.1.88
   (S)-1-pyrroline-5-carboxylate + NADP+ + 2 H2O <=> L-glutamate + NADPH + H+  (system)
   Genes: TD01GL001349 or TD01GL001351
Subsystem: Alanine, aspartate and glutamate metabolism

1. chorismate pyruvate-lyase (amino-accepting; anthranilate-forming), EC 4.1.3.27
   ammonia + chorismate <=> anthranilate + pyruvate + H2O  (system)
   Genes: TD01GL001227 or TD01GL002214 or TD01GL001226 or TD01GL002215
Subsystem: Phenylalanine, tyrosine and tryptophan biosynthesis

1. D-Fructose 6-phosphate:D-glyceraldehyde-3-phosphate glycolaldehyde transferase, EC 2.2.1.1
   D-Fructose 6-phosphate + D-glyceraldehyde 3-phosphate <=> D-erythrose 4-phosphate + D-xylulose 5-phosphate  (system)
   Genes: TD01GL000053
Subsystem: Carbon fixation in photosynthetic organisms

1. butanal:NAD+ oxidoreductase (CoA-acylating), EC 1.2.1.10, 1.2.1.57, 1.2.1.87
   1-butanal + CoA + NAD+ <=> butanoyl-CoA + NADH + H+  (system)
   Genes: TD01GL000435
2. butanoyl-CoA:electron-transfer flavoprotein 2,3-oxidoreductase, EC 1.3.3.6, 1.3.8.1, 1.3.8.7, 1.3.99.-
   butanoyl-CoA + FAD <=> crotonyl-CoA + FADH2  (system)
   Genes: TD01GL002195 or TD01GL001317 or TD01GL002124
Subsystem: Butanoate metabolism

1. D-Glycerate:NAD+ 2-oxidoreductase, EC 1.1.1.26, 1.1.1.29, 1.1.1.81
   (R)-glycerate + NAD+ <=> NADH + hydroxypyruvate + H+  (system)
   Genes: TD01GL001884 or TD01GL002976 or TD01GL001618
Subsystem: Glyoxylate and dicarboxylate metabolism

1. (5-L-glutamyl)-peptide:taurine 5-glutamyltransferase, EC 2.3.2.2
   (5-L-Glutamyl)-peptide + taurine => Peptide + 5-L-Glutamyl-taurine  (system)
   Genes: TD01GL000328 or TD01GL000886
Subsystem: Taurine and hypotaurine metabolism

1. Itaconate:CoA ligase (ADP-forming), EC 6.2.1.5
   ATP + CoA + itaconate <=> ADP + itaconyl-CoA + phosphoric acid  (system)
   Genes: TD01GL001062 or TD01GL001061
Subsystem: C5-Branched dibasic acid metabolism

1. UDP-N-acetylmuramate:NADP+ oxidoreductase, EC 1.3.1.98
   NAD+ + UDP-N-acetyl-alpha-D-muramate <=> NADH + H+ + UDP-N-acetyl-alpha-D-glucosamine-enolpyruvate  (system)
   Genes: TD01GL002278
Subsystem: Peptidoglycan biosynthesis

1. (5-glutamyl)-peptide:amino-acid 5-glutamyltransferase, EC 2.3.2.2
   3-cyano-L-alanine + L-glutamate => gamma-Glutamyl-beta-cyanoalanine + H2O  (system)
   Genes: TD01GL000328 or TD01GL000886
2. gamma-glutamyl-beta-aminopropiononitrile amidohydrolase, EC 2.3.2.2
   beta-aminopropionitrile + L-glutamate => gamma-Glutamyl-beta-aminopropiononitrile + H2O  (system)
   Genes: TD01GL000328 or TD01GL000886
Subsystem: Cyanoamino acid metabolism

1. (S)-3-Hydroxydodecanoyl-CoA hydro-lyase, EC 4.2.1.17, 4.2.1.74
   (S)-3-hydroxydodecanoyl-CoA <=> (2E)-dodec-2-enoyl-CoA + H2O  (system)
   Genes: TD01GL001327 or TD01GL003529 or TD01GL003625 or TD01GL000569 or TD01GL002194
2. (S)-Hydroxyoctanoyl-CoA hydro-lyase, EC 4.2.1.17, 4.2.1.74
   (S)-3-Hydroxyoctanoyl-CoA <=> (2E)-oct-2-enoyl-CoA + H2O  (system)
   Genes: TD01GL001327 or TD01GL003529 or TD01GL003625 or TD01GL000569 or TD01GL002194
Subsystem: Fatty acid elongation

1. 2,3,4,5-tetrahydrodipicolinate:NAD+ 4-oxidoreductase, EC 1.17.1.8
   (S)-2,3,4,5-tetrahydrodipicolinate + NAD+ + H2O <=> (2S,4S)-4-Hydroxy-2,3,4,5-tetrahydrodipicolinate + NADH + H+  (system)
   Genes: TD01GL000345
Subsystem: Monobactam biosynthesis

1. 3-Methylimidazole acetaldehyde:NAD+ oxidoreductase, EC 1.2.1.5
   Methylimidazole acetaldehyde + NAD+ + H2O => Methylimidazoleacetic acid + NADH + H+  (system)
   Genes: TD01GL002933
Subsystem: Histidine metabolism

1. 2-hydroxy-5-methyl-cis,cis-muconic semialdehyde:NAD+ 6-oxidoreductase, EC 1.2.1.85
   (2Z,4E)-2-hydroxy-5-methyl-6-oxohexa-2,4-dienoate + NAD+ + H2O <=> 2-Hydroxy-5-methyl-cis,cis-muconate + NADH + H+  (system)
   Genes: TD01GL000433
2. 2-Oxo-5-methyl-cis-muconate carboxy-lyase, EC 4.1.1.77
   (E)-5-methyl-2-oxo-3-hex-3-enedioate <=> 2-Hydroxy-cis-hex-2,4-dienoate + CO2  (system)
   Genes: TD01GL000437
Subsystem: Xylene degradation

1. NAD-dependent threonine 4-phosphate dehydrogenase, EC 1.1.1.262
   4-phosphooxy-L-threonine + NAD+ <=> (2S)-2-amino-3-oxo-4-phosphooxybutanoate + NADH + H+  (system)
   Genes: TD01GL002914
2. rxn05116, EC 1.1.1.262
   (2S)-2-amino-3-oxo-4-phosphooxybutanoate <=> 3-amino-1-hydroxyacetone 1-phosphate + CO2  (system)
   Genes: TD01GL002914
Subsystem: Vitamin B6 metabolism

1. R05963_c, EC 3.2.1.52
   Globoside (G00094) + H2O <=> N-acetyl-alpha-D-galactosamine + Globotriaosylceramide  (system)
   Genes: TD01GL001680
Subsystem: Glycosphingolipid biosynthesis - globo and isoglobo series

1. N-Acetyl-D-galactosaminyl-(N-acetylneuraminyl)-D-galactosyl-D-, EC 3.2.1.52
   GM2 + H2O <=> N-acetyl-alpha-D-galactosamine + GM3 (G00108)  (system)
   Genes: TD01GL001074
Subsystem: Glycosphingolipid biosynthesis - ganglio series

1. Penicillin hydrolase, EC 3.5.2.6
   Penicillin + H2O <=> Penicilloic acid  (system)
   Genes: TD01GL002457 or TD01GL001616 or TD01GL003283
Subsystem: Penicillin and cephalosporin biosynthesis

1. sedoheptulose-7-phosphate:D-glyceraldehyde-3-phosphate glycolaldehydetransferase;, EC 2.2.1.1
   D-Ribose 5-phosphate + 3-amino-3-deoxy-D-fructose 6-phosphate <=> Sedoheptulose 7-phosphate + 1-deoxy-1-imino-D-erythrose 4-phosphate  (system)
   Genes: TD01GL000053
Subsystem: Biosynthesis of ansamycins

1. rxn04476
   dTDP-3-amino-2,3,6-trideoxy-4-keto-D-glucose + S-adenosyl-L-methionine <=> S-adenosyl-L-homocysteine + dTDP-3-amino-2,3,6-trideoxy-C-methyl-D-erythro-hexopyranos-4-ulose  (system)
   Genes: TD01GL003260
Subsystem: Biosynthesis of vancomycin group antibiotics

1. 1-hydroxymethylnaphthalene:NAD+ oxidoreductase, EC 1.1.1.1
   1-Hydroxymethylnaphthalene + NAD+ <=> 1-naphthaldehyde + NADH + H+  (system)
   Genes: TD01GL002898 or TD01GL002994 or TD01GL002798 or TD01GL003461 or TD01GL002741
2. (2-naphthyl)methanol:NAD+ oxidoreductase, EC 1.1.1.1
   (2-Naphthyl)methanol + NAD+ <=> 2-Naphthaldehyde + NADH + H+  (system)
   Genes: TD01GL002898 or TD01GL002994 or TD01GL002798 or TD01GL003461 or TD01GL002741
Subsystem: Naphthalene degradation

1. dicarboxylate acyl-coa dehydrogenase (c6:0), EC 1.3.99.-
   Adipyl-CoA + FAD <=> FADH2 + trans-2,3-dehydroadipyl-coA  (system)
   Genes: TD01GL002195 or TD01GL001317
2. R10979, EC 3.5.1.46, 3.5.1.117
   [N-(6-Aminohexanoyl)]n <=> 6-aminohexanoate linear dimer  (system)
   Genes: TD01GL002835
Subsystem: Caprolactam degradation

1. phosphatidylcholine 2-acylhydrolase, EC 3.1.1.4
   Phosphatidylcholine + H2O <=> 1-Acyl-sn-glycero-3-phosphocholine + linoleate  (system)
   Genes: TD01GL001207
Subsystem: Linoleic acid metabolism

1. plasmenylethanolamine 2-acylhydrolase, EC 3.1.1.4
   O-1-Alk-1-enyl-2-acyl-sn-glycero-3-phosphoethanolamine + H2O <=> Carboxylate + 1-(1-Alkenyl)-sn-glycero-3-phosphoethanolamine  (system)
   Genes: TD01GL001207
2. plasmanylcholine 2-acylhydrolase, EC 3.1.1.4
   1-Radyl-2-acyl-sn-glycero-3-phosphocholine + H2O <=> Carboxylate + 1-Organyl-2-lyso-sn-glycero-3-phosphocholine  (system)
   Genes: TD01GL001207
Subsystem: Ether lipid metabolism

1. octanoyl-[acp]:sulfur sulfurtransferase, EC 2.8.1.8
   Octanoyl-[acp] + 2 Sulfur donor + 2 S-adenosyl-L-methionine <=> Lipoyl-[acp] + 2 5'-deoxyadenosine + 2 L-methionine  (system)
   Genes: TD01GL001570
2. lipoyl-[acp]:protein N6-lipoyltransferase, EC 2.3.1.181
   Lipoyl-[acp] + [Lipoyl-carrier protein]-L-lysine <=> Acyl-carrier protein + Protein N6-(lipoyl)lysine  (system)
   Genes: TD01GL001569
Subsystem: Lipoic acid metabolism

1. 3-hydroxy-5-methylhex-4-enoyl-CoA:NAD+ oxidoreductase, EC 1.1.1.35
   3-hydroxy-5-methylhex-4-enoyl-CoA + NAD+ => 5-methyl-3-oxo-4-hexenoyl-CoA + NADH + H+  (system)
   Genes: TD01GL001327
Subsystem: Geraniol degradation

1. 4-fluoromuconolactone lyase (decyclizing), EC 5.5.1.1
   3-Fluoro-cis,cis-muconate <=> 4-Fluoromuconolactone  (system)
   Genes: TD01GL003512
Subsystem: Fluorobenzoate degradation

1. dimethylallyl diphosphate:ferredoxin oxidoreductase, EC 1.17.7.4
   2 Oxidized ferredoxin + prenyl diphosphate + H2O <=> 2 Reduced ferredoxin + (E)-4-hydroxy-3-methylbut-2-en-1-yl diphosphate + 2 H+  (system)
   Genes: TD01GL003246
2. (E)-4-hydroxy-3-methylbut-2-en-1-yl-diphosphate:oxidized flavodoxin oxidoreductase, EC 1.17.7.3
   Oxidized flavodoxin + (E)-4-hydroxy-3-methylbut-2-en-1-yl diphosphate + H2O <=> 2-C-methyl-D-erythritol-2,4-cyclodiphosphate + Reduced flavodoxin  (system)
   Genes: TD01GL000657
Subsystem: Terpenoid backbone biosynthesis

1. alpha-D-glucose 1,6-phosphomutase, EC 5.4.2.2, 5.4.2.5
   alpha-D-glucopyranose 1-phosphate <=> D-Glucose 6-phosphate  (system)
   Genes: TD01GL002488 or TD01GL000504
Subsystem: Streptomycin biosynthesis

1. ATP:(KDO)-lipid IVA 3-deoxy-alpha-D-manno-oct-2-ulopyranose 4-phosphotransferase, EC 2.7.1.166
   ATP + alpha-Kdo-(2rarr6)-lipid IVA (E. coli) => ADP + 4-O-Phospho-alpha-Kdo-(2->6)-lipid IVA  (system)
   Genes: TD01GL000016
2. D-glycero-alpha-D-manno-heptose 7-phosphate aldose-ketose-isomerase, EC 5.3.1.28
   Sedoheptulose 7-phosphate => D-glycero-alpha-D-manno-Heptose 7-phosphate  (system)
   Genes: TD01GL002314
Subsystem: Lipopolysaccharide biosynthesis

1. ATP:methylphosphonate 5-triphosphoribosyltransferase, EC 2.7.8.37
   ATP + Methylphosphonate => adenine + alpha-D-Ribose 1-methylphosphonate 5-triphosphate  (system)
   Genes: TD01GL000478 or TD01GL001764 or TD01GL000686
Subsystem: Phosphonate and phosphinate metabolism

1. 3-[(3aS,4S,7aS)-7a-methyl-1,5-dioxo-octahydro-1H-inden-4-yl]propanoate:CoA ligase (AMP-forming), EC 6.2.1.41
   ATP + 3-[(3aS,4S,7aS)-7a-Methyl-1,5-dioxo-octahydro-1H-inden-4-yl]propanoate + CoA <=> AMP + 3-[(3aS,4S,7aS)-7a-Methyl-1,5-dioxo-octahydro-1H-inden-4-yl]propanoyl-CoA + diphosphate  (system)
   Genes: TD01GL001316 or TD01GL002207 or TD01GL001277 or TD01GL000570 or TD01GL000990
Subsystem: Steroid degradation

1. D-galactarolactone 4,5-acylmutase, EC 5.4.1.4
   D-Galactaro-1,5-lactone => D-Galactaro-1,4-lactone  (system)
   Genes: TD01GL001237
Subsystem: Ascorbate and aldarate metabolism

1. UDP-alpha-D-glucose:1,2-diacyl-sn-glycerol 3-alpha-D-glucosyltransferase, EC 2.4.1.337
   1,2-Diacyl-sn-glycerol + UDP-alpha-D-glucose <=> 1,2-Diacyl-3-alpha-D-glucosyl-sn-glycerol + UDP  (system)
   Genes: TD01GL000249 or TD01GL002504
Subsystem: Glycerolipid metabolism

1. L-dihydroanticapsin:NAD+ oxidoreductase, EC 1.1.1.385
   L-Dihydroanticapsin + NAD+ <=> L-Anticapsin + NADH + H+  (system)
   Genes: TD01GL002055 or TD01GL000777
Subsystem: Biosynthesis of secondary metabolites - unclassified

1. malonyl-CoA:acetyl-CoA malonyltransferase (2-hydroxy-5-methyl-1-naphthoic acid forming), EC 2.3.1.237
   acetyl-CoA + 5 malonyl-CoA + 2 NADPH + 2 H+ <=> 2-Hydroxy-5-methyl-1-naphthoate + 5 CO2 + 6 CoA + 2 NADP+ + 3 H2O  (system)
   Genes: TD01GL002476
Subsystem: Biosynthesis of enediyne antibiotics

1. R11316, EC 3.2.1.52
   G13056 + H2O <=> N-Acetyl-D-glucosamine + G10665  (system)
   Genes: TD01GL001074
Subsystem: Various types of N-glycan biosynthesis

1. oxamate amidohydrolase, EC 3.5.1.126
   oxamate + H2O <=> ammonia + oxalate  (system)
   Genes: TD01GL001131
Subsystem: Purine metabolism

1. R11664
   laurate + glycine + malonyl-CoA <=> 4-Keto-2-undecylpyrroline + 2 CO2 + CoA + 2 H2O  (system)
   Genes: TD01GL002477
2. R11671
   acetyl-CoA + malonyl-CoA <=> Dodecanoyl-[acyl-carrier protein]  (system)
   Genes: TD01GL001906 or TD01GL002267 or TD01GL002055 or TD01GL000777 or TD01GL000572 or TD01GL002067 or TD01GL002268
Subsystem: Prodigiosin biosynthesis

1. 2,5-dioxopentanoate:NAD+ 5-oxidoreductase, EC 1.2.1.-
   2,5-dioxopentanoate + NAD+ + H2O => 2-oxoglutarate + NADH + H+  (system)
   Genes: TD01GL003288 or TD01GL000866 or TD01GL003503
Subsystem: Pentose and glucuronate interconversions

1. R11994, EC 2.4.1.-
   GDP-D-mannose + Triacylated phosphatidyl-myo-inositol dimannoside <=> GDP (G10620) + Triacylated phosphatidyl-myo-inositol trimannoside  (system)
   Genes: TD01GL001064 or TD01GL000249
2. R11995, EC 2.4.1.-
   GDP-D-mannose + Tetraacylated phosphatidyl-myo-inositol dimannoside => GDP (G10620) + Tetraacylated phosphatidyl-myo-inositol trimannoside  (system)
   Genes: TD01GL001064 or TD01GL000249
Subsystem: Lipoarabinomannan (LAM) biosynthesis

1. rxn03415
   Bathorhodopsin => Lumirhodopsin  (system)
2. rxn04144
   Lumirhodopsin => Metarhodopsin  (system)
Subsystem: Retinol metabolism